Vitamin B2 metabolism in Streptococcus agalactiae SS1218
Subsystem of AGORA2 Streptococcus agalactiae SS1218, a genome-scale metabolic model of Streptococcus agalactiae SS1218, version 2.01. It holds 11 reactions and 9 genes.

1. 3,4-Dihydroxy-2-butanone-4-phosphate synthase (DB4PS), EC 4.1.99.12
   D-ribulose 5-phosphate(2-) => 3,4-dihydroxy-2-butanone 4-phosphate + Formate + H+  (cytosol)
   Genes: 1266068.3.657_6.peg

2. riboflavin synthase (RBFSa), EC 2.5.1.9
   4-(1-D-Ribitylamino)-5-aminouracil + 3,4-dihydroxy-2-butanone 4-phosphate => 6,7-Dimethyl-8-(1-D-ribityl)lumazine + 2 H2O + phosphate  (cytosol)
   Genes: 1266068.3.658_8.peg

3. riboflavin synthase (RBFSb), EC 2.5.1.9
   2 6,7-Dimethyl-8-(1-D-ribityl)lumazine => 4-(1-D-Ribitylamino)-5-aminouracil + Riboflavin  (cytosol)
   Genes: 1266068.3.656_10.peg

4. Riboflavin Kinase (RBFK), EC 2.7.1.26
   ATP + Riboflavin => ADP + FMN + H+  (cytosol)
   Genes: 1266068.3.887_17_19.peg

5. FMN Adenylyltransferase (FMNAT), EC 2.7.7.2
   ATP + FMN + H+ => FAD + Diphosphate  (cytosol)
   Genes: 1266068.3.887_17_19.peg

6. diaminohydroxyphosphoribosylaminopryrimidine deaminase (25drapp) (DHPPDA2), EC 3.5.4.26
   2,5-Diamino-6-(ribosylamino)-4-(3H)-pyrimidinone 5-phosphate + H2O + H+ => 5-Amino-6-(5-phosphoribosylamino)uracil + Ammonium  (cytosol)
   Genes: 1266068.3.655_2_5.peg

7. 5-amino-6-(5-phosphoribosylamino)uracil reductase (APRAUR), EC 1.1.1.193
   5-Amino-6-(5-phosphoribosylamino)uracil + H+ + NADPH => 5-Amino-6-(5-phosphoribitylamino)uracil + NADP+  (cytosol)
   Genes: 1266068.3.655_2_5.peg

8. pyrimidine phosphatase (PMDPHT), EC 3.1.3.-
   5-Amino-6-(5-phosphoribitylamino)uracil + H2O => 4-(1-D-Ribitylamino)-5-aminouracil + phosphate  (cytosol)

9. GTP cyclohydrolase II (GTPCII), EC 3.5.4.25
   GTP + 3 H2O => 2,5-Diamino-6-hydroxy-4-(5-phosphoribosylamino)-pyrimidine + Formate + 2 H+ + Diphosphate  (cytosol)
   Genes: 1266068.3.657_6.peg

10. diaminohydroxyphosphoribosylaminopyrimidine deaminase (DHPPDA), EC 3.5.4.26
   2,5-Diamino-6-hydroxy-4-(5-phosphoribosylamino)-pyrimidine + H2O + H+ => 5-Amino-6-(5-phosphoribosylamino)uracil + Ammonium  (cytosol)
   Genes: QZ03_RS03215 and QZ03_RS03215

11. GTP diphosphokinase (GTPDPK), EC 2.7.6.5
   ATP + GTP => AMP + Guanosine 3-diphosphate 5-triphosphate + H+  (cytosol)
   Genes: QZ03_RS08130 or (QZ03_RS05540 or QZ03_RS04690)

Genes: 1266068.3.655_2_5.peg, 1266068.3.657_6.peg, QZ03_RS03215, 1266068.3.887_17_19.peg, QZ03_RS08130, QZ03_RS05540, QZ03_RS04690, 1266068.3.658_8.peg, 1266068.3.656_10.peg